Ruminiclostridium_2 (cgj-tang/MAMBO_MCMC_run): Citrate cycle (TCA cycle)
Organism: an organism or community that the file does not name
6 reactions and 5 genes.
The model file names no subsystems; reactions are grouped by the subsystem or pathway that their identifiers have in BiGG, VMH, KEGG or MetaCyc, so a group may be only a fragment of its pathway.

reaction | equation | compartment | EC | gene rule | PMID
rxn01387_c0: Isocitrate:NADP+ oxidoreductase (decarboxylating) | NADP + Isocitrate <=> NADPH + H+ + Oxalosuccinate | cytosol_0 | 1.1.1.42 | kb|g.1249.peg.1560 | -
rxn00199_c0: Oxalosuccinate:NADP+ oxidoreductase (decarboxylating) | H+ + Oxalosuccinate => CO2 + 2-Oxoglutarate | cytosol_0 | 1.1.1.42, 4.1.1.- | kb|g.1249.peg.1560 | -
rxn01388_c0: isocitrate hydro-lyase | Isocitrate <=> H2O + cis-Aconitate | cytosol_0 | 4.2.1.3 | unknown gene and (kb|g.1249.peg.1975) | -
rxn00974_c0: citrate hydro-lyase | Citrate <=> H2O + cis-Aconitate | cytosol_0 | 4.2.1.3, 4.2.1.4 | unknown gene and (kb|g.1249.peg.1975) | -
rxn00799_c0: (S)-Malate hydro-lyase | L-Malate <=> H2O + Fumarate | cytosol_0 | 4.2.1.2 | (kb|g.1249.peg.1818) or (kb|g.1249.peg.1702) | -
rxn00256_c0: Citrate oxaloacetate-lyase ((pro-3S)-CH2COO- -> acetyl-CoA) | H2O + Acetyl-CoA + Oxaloacetate => CoA + H+ + Citrate | cytosol_0 | 2.3.3.1, 2.3.3.16, 2.3.3.3 | kb|g.1249.peg.1834 | -